One subsystem of agita_genomic (mishakula-group/Dechloromonas_agitata_GSM), a genome-scale metabolic model of an organism or community that the file does not name: 3 reactions and 2 genes.

1. L-Leucine:2-oxoglutarate aminotransferase, EC 2.6.1.42
   2-Oxoglutarate-c0 + L-Leucine-c0 <=> L-Glutamate-c0 + 4MOP-c0  (cytosol)
   Genes: NZ_KI912532_1_1054905_1054018 or NZ_KI912532_1_3609769_3610662

2. L-Valine:2-oxoglutarate aminotransferase, EC 2.6.1.42
   2-Oxoglutarate-c0 + L-Valine-c0 <=> L-Glutamate-c0 + 3-Methyl-2-oxobutanoate-c0  (cytosol)
   Genes: NZ_KI912532_1_1054905_1054018 or NZ_KI912532_1_3609769_3610662

3. L-Isoleucine:2-oxoglutarate aminotransferase, EC 2.6.1.42
   2-Oxoglutarate-c0 + L-Isoleucine-c0 <=> L-Glutamate-c0 + 3MOP-c0  (cytosol)
   Genes: NZ_KI912532_1_1054905_1054018 or NZ_KI912532_1_3609769_3610662

Subsystem: L-leucine degradation IV (Stickland reaction)